AGORA2 Escherichia coli EC1738: Butanoate metabolism
Organism: Escherichia coli EC1738
8 reactions and 7 genes.

reaction | equation | compartment | EC | gene rule | PMID
3HBCOAE: (S)-3-Hydroxybutanoyl-coa[c] 3-epimerase | (S)-3-hydroxybutanoyl-CoA(4-) ⇌ (R)-3-hydroxybutanoyl-CoA(4-) | cytosol | 5.1.2.3 | (ECEC1738_RS10040 or ECEC1738_RS02635) or (ECEC1738_RS10040 or ECEC1738_RS02635) | -
ACACCTr: Acetyl-CoA:acetoacetyl-CoA transferase, reversible | Acetoacetyl-CoA + Acetate ⇌ Acetoacetate + Acetyl-CoA | cytosol | 2.8.3.8 | ECEC1738_RS13985 and ECEC1738_RS13985 | -
BUTCTr: Acetyl-CoA:butyrate-CoA transferase, reversible | Acetate + Butanoyl-CoA ⇌ Acetyl-CoA + Butyrate | cytosol | 2.8.3.8 | ECEC1738_RS13985 and ECEC1738_RS13985 | -
GLUTCOADH2: glutaryl-CoA dehydrogenase | FAD + glutaryl-CoA(5-) + H+ → crotonoyl-CoA(4-) + CO2 + FADH2 | cytosol | 1.3.8.6 | - | -
ACOAD1: acyl-CoA dehydrogenase (butanoyl-CoA) | crotonoyl-CoA(4-) + H+ + NADH ⇌ Butanoyl-CoA + NAD+ | cytosol | 1.3.8.1 | ECEC1738_RS22800 | -
MALDDH: malate decarboxylating oxidoreductase (decarboxylating) | D-Malate + NAD+ → CO2 + NADH + Pyruvate | cytosol | 1.1.1.83 | ECEC1738_RS13435 and ECEC1738_RS13435 | -
SSALxr: succinate-semialdehyde dehydrogenase (NAD), reversible | H2O + NAD+ + Succinic semialdehyde ⇌ 2 H+ + NADH + Succinate | cytosol | 1.2.1.16, 1.2.1.24 | ECEC1738_RS14980 | -
SSALyr: succinate-semialdehyde dehydrogenase (NADP), reversible | H2O + NADP+ + Succinic semialdehyde ⇌ 2 H+ + NADPH + Succinate | cytosol | 1.2.1.16 | ECEC1738_RS08760 | -